Tryptophan metabolism in Bacillus cereus BAG5O 1
Subsystem of AGORA2 Bacillus cereus BAG5O 1, a genome-scale metabolic model of Bacillus cereus BAG5O 1, version 2.01. It holds 18 reactions and 40 genes.

1. Acetyl Coenzyme A C-Acetyltransferase, EC 2.3.1.9
   2 Acetyl-CoA ⇌ Acetoacetyl-CoA + CoA  (cytosol)
   Genes: IEC_RS22445 or (IEC_RS20895 or IEC_RS15990) or (WP_001206331.1 or WP_001044657.1 or IEC_RS15990 or IEC_RS20895 or WP_000552062.1)
   Rhea 21039; KEGG R00238; MetaNetX MNXR95194

2. anthranilate synthase, EC 4.1.3.27
   chorismate + L-glutamine → anthranilate + L-glutamate + H+ + Pyruvate  (cytosol)
   Genes: 1053188.3.465_1.peg or 1053188.3.466_2.peg
   MetaNetX MNXR32743

3. anthranilate phosphoribosyltransferase, EC 2.4.2.18
   anthranilate + 5-Phospho-alpha-D-ribose 1-diphosphate → Diphosphate + N-(5-Phospho-D-ribosyl)anthranilate  (cytosol)
   Genes: 1053188.3.467_5.peg
   MetaNetX MNXR68365

4. phosphoribosylanthranilate isomerase, EC 5.3.1.24
   N-(5-Phospho-D-ribosyl)anthranilate ⇌ 1-(2-Carboxyphenylamino)-1-deoxy-D-ribulose 5-phosphate  (cytosol)
   Genes: 1053188.3.469_6.peg
   MetaNetX MNXR4422

5. indole-3-glycerol-phosphate synthase, EC 4.1.1.48
   1-(2-Carboxyphenylamino)-1-deoxy-D-ribulose 5-phosphate + H+ → C-(3-Indolyl)-glycerol 3-phosphate + CO2 + H2O  (cytosol)
   Genes: 1053188.3.468_9.peg
   MetaNetX MNXR3091

6. tryptophan synthase (indoleglycerol phosphate), EC 4.2.1.20
   C-(3-Indolyl)-glycerol 3-phosphate + L-serine → Glyceraldehyde 3-phosphate + H2O + L-tryptophan  (cytosol)
   Genes: 1053188.3.470_11.peg or 1053188.3.471_10.peg
   MetaNetX MNXR7565

7. (1S,2R)-1-C-(indol-3-yl)glycerol 3-phosphate, EC 4.2.1.20
   C-(3-Indolyl)-glycerol 3-phosphate ⇌ Glyceraldehyde 3-phosphate + Indole  (cytosol)
   Genes: (IEC_RS02390 and IEC_RS02385) or IEC_RS18175
   MetaNetX MNXR9546

8. tryptophan synthase (indole), EC 4.2.1.122, 4.2.1.20
   Indole + L-serine → H2O + L-tryptophan  (cytosol)
   Genes: (IEC_RS02390 and IEC_RS02385) or IEC_RS18175

9. Tryptophan 2-monooxygenase, EC 1.13.12.3
   O2 + L-tryptophan → CO2 + H2O + Indole-3-acetamide  (cytosol)
   Genes: IEC_RS05615 or IEC_RS06040
   MetaNetX MNXR7538

10. L-Tryptophan:Oxygen 2, 3-Oxidoreductase (Decyclizing), EC 1.13.11.11, 1.13.11.52
   O2 + L-tryptophan → N-formyl-L-kynurenine  (cytosol)
   Genes: (WP_000661948.1 or IEC_RS09575) or (WP_000661948.1 or IEC_RS09575)
   KEGG R00678; MetaNetX MNXR104944

11. N-Formyl-L-Kynurenine Amidohydrolase, EC 3.5.1.9
   N-formyl-L-kynurenine + H2O → L-kynurenine + Formate + H+  (cytosol)
   Genes: IEC_RS09580
   Rhea 13012; KEGG R01959; MetaNetX MNXR99596

12. anthranilate synthase 2, EC 4.1.3.27
   chorismate + Ammonium → anthranilate + H2O + H+ + Pyruvate  (cytosol)
   Genes: (IEC_RS02360 and IEC_RS02365) or (WP_000312644.1 or IEC_RS07655)
   MetaNetX MNXR81688

13. 5-(2-Formylethyl)-4,6-dihydroxypicolinate: NADP+ Oxidoreductase
   5-(beta-Formylethyl)-4,6-dihydroxypicolinate + H2O + NADP+ ⇌ 5-(beta-Carboxyethyl)-4,6-dihydroxypicolinate + 2 H+ + NADPH  (cytosol)
   Genes: IEC_RS14530 or WP_000039424.1 or IEC_RS08075 or WP_000414844.1

14. 5-(2-Formylethyl)-4,6-dihydroxypicolinate: NAD+ Oxidoreductase
   5-(beta-Formylethyl)-4,6-dihydroxypicolinate + H2O + NAD+ ⇌ 5-(beta-Carboxyethyl)-4,6-dihydroxypicolinate + 2 H+ + NADH  (cytosol)
   Genes: WP_000414844.1 or IEC_RS14530 or WP_000039424.1 or IEC_RS08075

15. 3-Hydroxy-L-Kynurenine Hydrolase, EC 3.7.1.3
   H2O + 3-hydroxy-L-kynurenine → 3-hydroxyanthranilate + L-alanine  (cytosol)
   Genes: WP_000276279.1 or IEC_RS09585
   Rhea 25146; KEGG R02668; MetaNetX MNXR100656

16. Catalase, EC 1.11.1.6
   2 3-hydroxyanthranilate + 4 O2 → Cinnavalininate + 2 Hydrogen peroxide + 4 H+ + 2 superoxide  (cytosol)
   Genes: WP_001069192.1 or IEC_RS29160 or WP_001003629.1 or IEC_RS10850 or IEC_RS01970 or WP_001069194.1
   KEGG R02670

17. Picolinic Acid Decarboxylase, EC 4.1.1.45
   cis,cis-2-amino-3-(3-oxoprop-1-enyl)but-2-enedioate + H+ → 2-aminomuconate 6-semialdehyde(1-) + CO2  (cytosol)
   Genes: WP_000108810.1
   Rhea 16560; KEGG R04323; MetaNetX MNXR102410

18. serotonin O-methyltransferase
   5-Methyltetrahydrofolate + Serotonin ⇌ 5-Methoxytryptamine + H+ + 5,6,7,8-Tetrahydrofolate  (cytosol)
   Genes: WP_000428841.1 or IEC_RS02235

Genes: IEC_RS22445, IEC_RS20895, IEC_RS15990, WP_001206331.1, WP_001044657.1, WP_000552062.1, 1053188.3.467_5.peg, 1053188.3.465_1.peg, 1053188.3.466_2.peg, IEC_RS02360, IEC_RS02365, WP_000312644.1, IEC_RS07655, IEC_RS14530, WP_000039424.1, IEC_RS08075, WP_000414844.1, IEC_RS09580, WP_000276279.1, IEC_RS09585, WP_001069192.1, IEC_RS29160, WP_001003629.1, IEC_RS10850, IEC_RS01970, WP_001069194.1, 1053188.3.468_9.peg, IEC_RS05615, IEC_RS06040, WP_000108810.1, 1053188.3.469_6.peg, WP_000428841.1, IEC_RS02235, WP_000661948.1, IEC_RS09575, 1053188.3.470_11.peg, 1053188.3.471_10.peg, IEC_RS02390, IEC_RS02385, IEC_RS18175